Path2Models BMID000000140219: Biosynthesis of type II polyketide products
Organism: Klebsiella pneumoniae subsp. pneumoniae NTUH-K2044
1 reaction and 3 genes.
The model assigns no subsystems; reactions are grouped by the KEGG pathway of their KEGG reaction, so a group may be only a fragment of its pathway. Arrows are two-way because the pipeline did not curate directions.

1. FMNH2:NAD+ oxidoreductase (MNXR55427_i), EC 1.5.1.-, 1.5.1.29, 1.5.1.39, 1.5.1.41, 1.5.1.42
   2 H(+) + NADH(2-) + flavin mononucleotide ⇌ FMNH2 + NAD(+)  (intracellular)
   Genes: KP1_0201 or KP1_1944 or KP1_4217
   KEGG R05705